EMBL GEMs Dyadobacter fermentans DSM 18053: Transport, Inner Membrane
Organism: Dyadobacter fermentans DSM 18053
104 reactions and 40 genes.
The model file names no subsystems; reactions are grouped by the subsystem or pathway that their identifiers have in BiGG, VMH, KEGG or MetaCyc, so a group may be only a fragment of its pathway.

1. 1,2 diacylglycerol transport via flipping (periplasm to cytoplasm, n-C12:0) (12DGR120tipp)
   1,2-Diacyl-sn-glycerol (didodecanoyl, n-C12:0) [periplasm] => 1,2-Diacyl-sn-glycerol (didodecanoyl, n-C12:0) [cytosol]

2. 1,2 diacylglycerol transport via flipping (periplasm to cytoplasm, n-C14:0) (12DGR140tipp)
   1,2-Diacyl-sn-glycerol (ditetradecanoyl, n-C14:0) [periplasm] => 1,2-Diacyl-sn-glycerol (ditetradecanoyl, n-C14:0) [cytosol]

3. 1,2 diacylglycerol transport via flipping (periplasm to cytoplasm, n-C18:1) (12DGR181tipp)
   1,2-Diacyl-sn-glycerol (dioctadec-11-enoyl, n-C18:1) [periplasm] => 1,2-Diacyl-sn-glycerol (dioctadec-11-enoyl, n-C18:1) [cytosol]

4. 2-Acyl-sn-glycero-3-phosphoethanolamine (n-C16:0) transporter via facilitated diffusion (periplasm) (2AGPE160tipp)
   2-Acyl-sn-glycero-3-phosphoethanolamine (n-C16:0) [periplasm] => 2-Acyl-sn-glycero-3-phosphoethanolamine (n-C16:0) [cytosol]

5. 2-Acyl-sn-glycero-3-phosphoethanolamine (n-C18:0) transporter via facilitated diffusion (periplasm) (2AGPE180tipp)
   2-Acyl-sn-glycero-3-phosphoethanolamine (n-C18:0) [periplasm] => 2-Acyl-sn-glycero-3-phosphoethanolamine (n-C18:0) [cytosol]

6. 2-Acyl-sn-glycero-3-phosphoglycerol (n-C14:1) transporter via facilitated diffusion (periplasm) (2AGPG141tipp)
   2-Acyl-sn-glycero-3-phosphoglycerol (n-C14:1) [periplasm] => 2-Acyl-sn-glycero-3-phosphoglycerol (n-C14:1) [cytosol]

7. 2DHGLCNkt tpp (2DHGLCNkt_tpp)
   H+ [periplasm] + 2-Dehydro-D-gluconate [periplasm] => H+ [cytosol] + 2-Dehydro-D-gluconate [cytosol]
   Genes: WP_015810876.1

8. 3OXOADPt LPAREN pp RPAREN (3OXOADPt_pp)
   H+ [periplasm] + 3-Oxoadipate [periplasm] <=> H+ [cytosol] + 3-Oxoadipate [cytosol]
   Genes: WP_015811900.1

9. 4 hydroxyphenylacetate transport in via proton symport periplasm (4HOXPACt2pp)
   H+ [periplasm] + 4-Hydroxyphenylacetate [periplasm] => H+ [cytosol] + 4-Hydroxyphenylacetate [cytosol]
   Genes: WP_015811093.1

10. Acetate reversible transport via proton symport (periplasm) (ACt2rpp)
   Acetate [periplasm] + H+ [periplasm] <=> Acetate [cytosol] + H+ [cytosol]
   Genes: WP_015814432.1

11. Na+/Acetate symport (periplasm) (ACt4pp)
   Acetate [periplasm] + Sodium [periplasm] <=> Acetate [cytosol] + Sodium [cytosol]
   Genes: WP_015812486.1 or WP_015813432.1

12. Adenine transport via proton symport (reversible) (periplasm) (ADEt2rpp)
   Adenine [periplasm] + H+ [periplasm] <=> Adenine [cytosol] + H+ [cytosol]
   Genes: WP_015814722.1

13. 2-oxoglutarate reversible transport via symport (periplasm) (AKGt2rpp)
   2-Oxoglutarate [periplasm] + H+ [periplasm] <=> 2-Oxoglutarate [cytosol] + H+ [cytosol]
   Genes: WP_015811900.1 or WP_015813437.1

14. D-alanyl-D-alanine (DalaDala) transport via ABC system (periplasm) (ALAALAabcpp)
   ATP [cytosol] + H2O [cytosol] + D-Alanyl-D-alanine [periplasm] => ADP [cytosol] + D-Alanyl-D-alanine [cytosol] + H+ [cytosol] + Phosphate [cytosol]

15. Aerobactin transport via ABC system (periplasm) (ARBTNabcpp)
   ATP [cytosol] + H2O [cytosol] + Aerobactin [periplasm] => ADP [cytosol] + Aerobactin [cytosol] + H+ [cytosol] + Phosphate [cytosol]

16. L-asparagine reversible transport via proton symport (periplasm) (ASNt2rpp)
   L-Asparagine [periplasm] + H+ [periplasm] <=> L-Asparagine [cytosol] + H+ [cytosol]

17. Arsenite transporter via sodium antiport (periplasm) (ASO3t4pp)
   Arsenite [cytosol] + Sodium [periplasm] => Sodium [cytosol] + Arsenite [periplasm]
   Genes: WP_015810358.1

18. Aspartate transport via proton symport (2 H) (periplasm) (ASPt2_2pp)
   L-Aspartate [periplasm] + 2 H+ [periplasm] => L-Aspartate [cytosol] + 2 H+ [cytosol]
   Genes: WP_015814432.1

19. L-aspartate transport in via proton symport (periplasm) (ASPt2pp)
   L-Aspartate [periplasm] + H+ [periplasm] => L-Aspartate [cytosol] + H+ [cytosol]
   Genes: WP_015814432.1

20. Benzoate transport in via proton symport (periplasm) (BZt1pp)
   H+ [periplasm] + Benzoate [periplasm] => H+ [cytosol] + Benzoate [cytosol]
   Genes: WP_015814432.1

21. L-Cysteinylglycine (Cys-Gly) transport via ABC system (periplasm) (CGLYabcpp)
   ATP [cytosol] + H2O [cytosol] + Cys-Gly [periplasm] => ADP [cytosol] + Cys-Gly [cytosol] + H+ [cytosol] + Phosphate [cytosol]

22. Choline transport via proton symport (periplasm) (CHLt2pp)
   Choline [periplasm] + H+ [periplasm] => Choline [cytosol] + H+ [cytosol]
   Genes: WP_015811326.1

23. CO2 transporter via diffusion (periplasm) (CO2tpp)
   CO2 [periplasm] <=> CO2 [cytosol]
   Genes: none (spontaneous)

24. D-carnitine outward transport (H+ antiport) (CRNDt2rpp)
   D-Carnitine [periplasm] + H+ [periplasm] <=> D-Carnitine [cytosol] + H+ [cytosol]
   Genes: WP_015811900.1

25. L-carnitine outward transport (H+ antiport) (CRNt2rpp)
   L-Carnitine [periplasm] + H+ [periplasm] <=> L-Carnitine [cytosol] + H+ [cytosol]
   Genes: WP_015811900.1

26. Crotonobetaine transport via ABC system (periplasm) (CTBTabcpp)
   ATP [cytosol] + H2O [cytosol] + Crotonobetaine [periplasm] => ADP [cytosol] + Crotonobetaine [cytosol] + H+ [cytosol] + Phosphate [cytosol]

27. Cronobetaine outward transport (H+ antiport) (CTBTt2rpp)
   Crotonobetaine [periplasm] + H+ [periplasm] <=> Crotonobetaine [cytosol] + H+ [cytosol]
   Genes: WP_015811900.1

28. D-alanine transport in via proton symport (periplasm) (DALAt2pp)
   D-Alanine [periplasm] + H+ [periplasm] => D-Alanine [cytosol] + H+ [cytosol]

29. D-arabinose transport via proton antiport (periplasm) (DARBt3ipp)
   H+ [periplasm] + D Arabinose [cytosol] => H+ [cytosol] + D Arabinose [periplasm]
   Genes: WP_015810512.1

30. Ethanol reversible transport via diffusion (periplasm) (ETOHtrpp)
   Ethanol [periplasm] <=> Ethanol [cytosol]
   Genes: none (spontaneous)

31. Fatty-acid--CoA ligase (isobutanoate transport via vectoral Co-A coupling) (FACOAL40It2pp)
   ATP [cytosol] + CoA [cytosol] + H+ [periplasm] + Isobutyrate [periplasm] => AMP [cytosol] + H+ [cytosol] + Diphosphate [cytosol] + Isobutyryl-CoA [cytosol]

32. Iron (III) transport via ABC system (GTP) (periplasm) (FE3Gabcpp)
   GTP [cytosol] + H2O [cytosol] + Fe3+ [periplasm] => Fe3+ [cytosol] + GDP [cytosol] + H+ [cytosol] + Phosphate [cytosol]
   Genes: WP_015814218.1

33. Enterochelin transport2 via ABC system periplasm (FEENTER2tpp)
   ATP [cytosol] + Enterochelin [cytosol] + H2O [cytosol] => ADP [cytosol] + H+ [cytosol] + Phosphate [cytosol] + Enterochelin [periplasm]
   Genes: WP_015811640.1

34. L-fucose transport via proton symport (periplasm) (FUCtpp)
   L-Fucose [periplasm] + H+ [periplasm] <=> L-Fucose [cytosol] + H+ [cytosol]
   Genes: WP_015815074.1

35. Fumarate transport via proton symport (2 H) (periplasm) (FUMt2_2pp)
   Fumarate [periplasm] + 2 H+ [periplasm] => Fumarate [cytosol] + 2 H+ [cytosol]
   Genes: WP_015814432.1

36. Sn-glycerol-3-phosphoethanolamine transport via ABC system (periplasm) (G3PEabcpp)
   ATP [cytosol] + H2O [cytosol] + Sn-Glycero-3-phosphoethanolamine [periplasm] => ADP [cytosol] + Sn-Glycero-3-phosphoethanolamine [cytosol] + H+ [cytosol] + Phosphate [cytosol]

37. Sn-glycerol-3-phosphoglycerol transport via ABC system (periplasm) (G3PGabcpp)
   ATP [cytosol] + H2O [cytosol] + Glycerophosphoglycerol [periplasm] => ADP [cytosol] + Glycerophosphoglycerol [cytosol] + H+ [cytosol] + Phosphate [cytosol]

38. D-galactose transport in via proton symport (periplasm) (GALt2pp)
   D-Galactose [periplasm] + H+ [periplasm] => D-Galactose [cytosol] + H+ [cytosol]
   Genes: WP_085938720.1

39. D-galacturonate transport via proton symport, reversible (periplasm) (GALURt2rpp)
   D-Galacturonate [periplasm] + H+ [periplasm] <=> D-Galacturonate [cytosol] + H+ [cytosol]
   Genes: WP_015810520.1 or WP_015812308.1

40. D-gluconate transport via proton symport, reversible (periplasm) (GLCNt2rpp)
   D-Gluconate [periplasm] + H+ [periplasm] <=> D-Gluconate [cytosol] + H+ [cytosol]
   Genes: WP_015810531.1 or WP_015812204.1 or WP_041734782.1

41. D-glucose transport in via proton symport (periplasm) (GLCt2pp)
   D-Glucose [periplasm] + H+ [periplasm] => D-Glucose [cytosol] + H+ [cytosol]
   Genes: WP_085938720.1

42. D-glucuronate transport via proton symport, reversible (periplasm) (GLCURt2rpp)
   D-Glucuronate [periplasm] + H+ [periplasm] <=> D-Glucuronate [cytosol] + H+ [cytosol]
   Genes: WP_015810520.1 or WP_015812308.1

43. L-glutamate transport via proton symport, reversible (periplasm) (GLUt2rpp)
   L-Glutamate [periplasm] + H+ [periplasm] <=> L-Glutamate [cytosol] + H+ [cytosol]
   Genes: WP_015814432.1

44. Glycine betaine transport via proton symport (periplasm) (GLYBt2pp)
   Glycine betaine [periplasm] + H+ [periplasm] => Glycine betaine [cytosol] + H+ [cytosol]
   Genes: WP_015811900.1

45. Glycerol-3-phosphate : phosphate antiporter (periplasm) (GLYC3Pt6pp)
   Phosphate [cytosol] + Glycerol 3-phosphate [periplasm] => Glycerol 3-phosphate [cytosol] + Phosphate [periplasm]

46. Glycolate transport via proton symport, reversible (periplasm) (GLYCLTt2rpp)
   Glycolate [periplasm] + H+ [periplasm] <=> Glycolate [cytosol] + H+ [cytosol]

47. Glycolate transport via sodium symport (periplasm) (GLYCLTt4pp)
   Glycolate [periplasm] + Sodium [periplasm] => Glycolate [cytosol] + Sodium [cytosol]
   Genes: WP_015812486.1 or WP_015813432.1

48. H2O transport via diffusion (periplasm) (H2Otpp)
   H2O [periplasm] <=> H2O [cytosol]
   Genes: none (spontaneous)

49. L-isoleucine reversible transport via proton symport (periplasm) (ILEt2rpp)
   H+ [periplasm] + L-Isoleucine [periplasm] <=> H+ [cytosol] + L-Isoleucine [cytosol]

50. Na+/myo-inositol symporter (periplasm) (INOSTt4pp)
   Myo-Inositol [periplasm] + Sodium [periplasm] => Myo-Inositol [cytosol] + Sodium [cytosol]
   Genes: WP_015812535.1

51. KDO(2)-lipid IV A transport via ABC system (periplasm) (K2L4Aabcpp)
   ATP [cytosol] + H2O [cytosol] + KDO(2)-lipid IV(A) [cytosol] => ADP [cytosol] + H+ [cytosol] + Phosphate [cytosol] + KDO(2)-lipid IV(A) [periplasm]
   Genes: WP_012779934.1 or WP_015814205.1

52. L-Lyxose transport via proton symport (periplasm) (LYXt2pp)
   H+ [periplasm] + L-Lyxose [periplasm] => H+ [cytosol] + L-Lyxose [cytosol]
   Genes: WP_015813974.1

53. Malate transport via proton symport (2 H) (periplasm) (MALt2_2pp)
   2 H+ [periplasm] + L-Malate [periplasm] => 2 H+ [cytosol] + L-Malate [cytosol]
   Genes: WP_015814432.1

54. Melibiose transport in via symport (periplasm) (MELIBt2pp)
   H+ [periplasm] + Melibiose [periplasm] => H+ [cytosol] + Melibiose [cytosol]

55. Methanol reversible transport via diffusion (periplasm) (MEOHtrpp)
   Methanol [periplasm] <=> Methanol [cytosol]
   Genes: none (spontaneous)

56. Nitrate transport in via proton symport (periplasm) (NO3t2pp)
   H+ [periplasm] + Nitrate [periplasm] => H+ [cytosol] + Nitrate [cytosol]
   Genes: WP_015813371.1

57. Oxaloacetate transport via proton symport 2 H  periplasm (OAAt2_2pp)
   2 H+ [periplasm] + Oxaloacetate [periplasm] => 2 H+ [cytosol] + Oxaloacetate [cytosol]
   Genes: WP_015814432.1

58. Orotate transport via proton symport (2 H) (periplasm) (OROTt2_2pp)
   2 H+ [periplasm] + Orotate [periplasm] => 2 H+ [cytosol] + Orotate [cytosol]
   Genes: WP_015814432.1

59. Oxalate:Formate antiporter (periplasm) (OXFOt4pp)
   Formate [cytosol] + Oxalate [periplasm] <=> Oxalate [cytosol] + Formate [periplasm]

60. Phosphatidate transport via ABC system (n-C12:0, periplasm) (PA120abcpp)
   ATP [cytosol] + H2O [cytosol] + 1,2-didodecanoyl-sn-glycerol 3-phosphate [cytosol] => ADP [cytosol] + H+ [cytosol] + Phosphate [cytosol] + 1,2-didodecanoyl-sn-glycerol 3-phosphate [periplasm]
   Genes: WP_012779934.1 or WP_015814205.1

61. Phosphatidate transport via ABC system (n-C14:0, periplasm) (PA140abcpp)
   ATP [cytosol] + H2O [cytosol] + 1,2-ditetradecanoyl-sn-glycerol 3-phosphate [cytosol] => ADP [cytosol] + H+ [cytosol] + Phosphate [cytosol] + 1,2-ditetradecanoyl-sn-glycerol 3-phosphate [periplasm]
   Genes: WP_012779934.1 or WP_015814205.1

62. Phosphatidate transport via ABC system (n-C14:1, periplasm) (PA141abcpp)
   ATP [cytosol] + H2O [cytosol] + 1,2-ditetradec-7-enoyl-sn-glycerol 3-phosphate [cytosol] => ADP [cytosol] + H+ [cytosol] + Phosphate [cytosol] + 1,2-ditetradec-7-enoyl-sn-glycerol 3-phosphate [periplasm]
   Genes: WP_012779934.1 or WP_015814205.1

63. Phosphatidate transport via ABC system (n-C16:0, periplasm) (PA160abcpp)
   ATP [cytosol] + H2O [cytosol] + 1,2-dihexadecanoyl-sn-glycerol 3-phosphate [cytosol] => ADP [cytosol] + H+ [cytosol] + Phosphate [cytosol] + 1,2-dihexadecanoyl-sn-glycerol 3-phosphate [periplasm]
   Genes: WP_012779934.1 or WP_015814205.1

64. Phosphatidate transport via ABC system (n-C16:1, periplasm) (PA161abcpp)
   ATP [cytosol] + H2O [cytosol] + 1,2-dihexadec-9-enoyl-sn-glycerol 3-phosphate [cytosol] => ADP [cytosol] + H+ [cytosol] + Phosphate [cytosol] + 1,2-dihexadec-9-enoyl-sn-glycerol 3-phosphate [periplasm]
   Genes: WP_012779934.1 or WP_015814205.1

65. Phosphatidate transport via ABC system (n-C18:0, periplasm) (PA180abcpp)
   ATP [cytosol] + H2O [cytosol] + 1,2-dioctadecanoyl-sn-glycerol 3-phosphate [cytosol] => ADP [cytosol] + H+ [cytosol] + Phosphate [cytosol] + 1,2-dioctadecanoyl-sn-glycerol 3-phosphate [periplasm]
   Genes: WP_012779934.1 or WP_015814205.1

66. Phosphatidate transport via ABC system (n-C18:1, periplasm) (PA181abcpp)
   ATP [cytosol] + H2O [cytosol] + 1,2-dioctadec-11-enoyl-sn-glycerol 3-phosphate [cytosol] => ADP [cytosol] + H+ [cytosol] + Phosphate [cytosol] + 1,2-dioctadec-11-enoyl-sn-glycerol 3-phosphate [periplasm]
   Genes: WP_012779934.1 or WP_015814205.1

67. Phenylacetic acid transport via sodium symport MSF (PACt3)
   Sodium [periplasm] + Phenylacetic acid [periplasm] <=> Sodium [cytosol] + Phenylacetic acid [cytosol]

68. Phosphatidylethanolamine transport via ABC system (n-C12:0, periplasm) (PE120abcpp)
   ATP [cytosol] + H2O [cytosol] + Phosphatidylethanolamine (didodecanoyl, n-C12:0) [cytosol] => ADP [cytosol] + H+ [cytosol] + Phosphate [cytosol] + Phosphatidylethanolamine (didodecanoyl, n-C12:0) [periplasm]
   Genes: WP_012779934.1 or WP_015814205.1

69. Phosphatidylethanolamine transport via ABC system (n-C14:0, periplasm) (PE140abcpp)
   ATP [cytosol] + H2O [cytosol] + Phosphatidylethanolamine (ditetradecanoyl, n-C14:0) [cytosol] => ADP [cytosol] + H+ [cytosol] + Phosphate [cytosol] + Phosphatidylethanolamine (ditetradecanoyl, n-C14:0) [periplasm]
   Genes: WP_012779934.1 or WP_015814205.1

70. Phosphatidylethanolamine transport via ABC system (n-C14:1, periplasm) (PE141abcpp)
   ATP [cytosol] + H2O [cytosol] + Phosphatidylethanolamine (ditetradec-7-enoyl, n-C14:1) [cytosol] => ADP [cytosol] + H+ [cytosol] + Phosphate [cytosol] + Phosphatidylethanolamine (ditetradec-7-enoyl, n-C14:1) [periplasm]
   Genes: WP_012779934.1 or WP_015814205.1

71. Phosphatidylethanolamine transport via ABC system (n-C16:0, periplasm) (PE160abcpp)
   ATP [cytosol] + H2O [cytosol] + Phosphatidylethanolamine (dihexadecanoyl, n-C16:0) [cytosol] => ADP [cytosol] + H+ [cytosol] + Phosphate [cytosol] + Phosphatidylethanolamine (dihexadecanoyl, n-C16:0) [periplasm]
   Genes: WP_012779934.1 or WP_015814205.1

72. Phosphatidylethanolamine transport via ABC system (n-C16:1, periplasm) (PE161abcpp)
   ATP [cytosol] + H2O [cytosol] + Phosphatidylethanolamine (dihexadec-9enoyl, n-C16:1) [cytosol] => ADP [cytosol] + H+ [cytosol] + Phosphate [cytosol] + Phosphatidylethanolamine (dihexadec-9enoyl, n-C16:1) [periplasm]
   Genes: WP_012779934.1 or WP_015814205.1

73. Phosphatidylethanolamine transport via ABC system (n-C18:0, periplasm) (PE180abcpp)
   ATP [cytosol] + H2O [cytosol] + Phosphatidylethanolamine (dioctadecanoyl, n-C18:0) [cytosol] => ADP [cytosol] + H+ [cytosol] + Phosphate [cytosol] + Phosphatidylethanolamine (dioctadecanoyl, n-C18:0) [periplasm]
   Genes: WP_012779934.1 or WP_015814205.1

74. Phosphatidylethanolamine transport via ABC system (n-C18:1, periplasm) (PE181abcpp)
   ATP [cytosol] + H2O [cytosol] + Phosphatidylethanolamine (dioctadec-11-enoyl, n-C18:1) [cytosol] => ADP [cytosol] + H+ [cytosol] + Phosphate [cytosol] + Phosphatidylethanolamine (dioctadec-11-enoyl, n-C18:1) [periplasm]
   Genes: WP_012779934.1 or WP_015814205.1

75. Phosphatidylglycerol transport via ABC system (n-C12:0, periplasm) (PG120abcpp)
   ATP [cytosol] + H2O [cytosol] + Phosphatidylglycerol (didodecanoyl, n-C12:0) [cytosol] => ADP [cytosol] + H+ [cytosol] + Phosphate [cytosol] + Phosphatidylglycerol (didodecanoyl, n-C12:0) [periplasm]
   Genes: WP_012779934.1 or WP_015814205.1

76. Phosphatidylglycerol transport via ABC system (n-C14:0, periplasm) (PG140abcpp)
   ATP [cytosol] + H2O [cytosol] + Phosphatidylglycerol (ditetradecanoyl, n-C14:0) [cytosol] => ADP [cytosol] + H+ [cytosol] + Phosphate [cytosol] + Phosphatidylglycerol (ditetradecanoyl, n-C14:0) [periplasm]
   Genes: WP_012779934.1 or WP_015814205.1

77. Phosphatidylglycerol transport via ABC system (n-C14:1, periplasm) (PG141abcpp)
   ATP [cytosol] + H2O [cytosol] + Phosphatidylglycerol (ditetradec-7-enoyl, n-C14:1) [cytosol] => ADP [cytosol] + H+ [cytosol] + Phosphate [cytosol] + Phosphatidylglycerol (ditetradec-7-enoyl, n-C14:1) [periplasm]
   Genes: WP_012779934.1 or WP_015814205.1

78. Phosphatidylglycerol transport via ABC system (n-C16:0, periplasm) (PG160abcpp)
   ATP [cytosol] + H2O [cytosol] + Phosphatidylglycerol (dihexadecanoyl, n-C16:0) [cytosol] => ADP [cytosol] + H+ [cytosol] + Phosphate [cytosol] + Phosphatidylglycerol (dihexadecanoyl, n-C16:0) [periplasm]
   Genes: WP_012779934.1 or WP_015814205.1

79. Phosphatidylglycerol transport via ABC system (n-C16:1, periplasm) (PG161abcpp)
   ATP [cytosol] + H2O [cytosol] + Phosphatidylglycerol (dihexadec-9-enoyl, n-C16:1) [cytosol] => ADP [cytosol] + H+ [cytosol] + Phosphate [cytosol] + Phosphatidylglycerol (dihexadec-9-enoyl, n-C16:1) [periplasm]
   Genes: WP_012779934.1 or WP_015814205.1

80. Phosphatidylglycerol transport via ABC system (n-C18:0, periplasm) (PG180abcpp)
   ATP [cytosol] + H2O [cytosol] + Phosphatidylglycerol (dioctadecanoyl, n-C18:0) [cytosol] => ADP [cytosol] + H+ [cytosol] + Phosphate [cytosol] + Phosphatidylglycerol (dioctadecanoyl, n-C18:0) [periplasm]
   Genes: WP_012779934.1 or WP_015814205.1

81. Phosphatidylglycerol transport via ABC system (n-C18:1, periplasm) (PG181abcpp)
   ATP [cytosol] + H2O [cytosol] + Phosphatidylglycerol (dioctadec-11-enoyl, n-C18:1) [cytosol] => ADP [cytosol] + H+ [cytosol] + Phosphate [cytosol] + Phosphatidylglycerol (dioctadec-11-enoyl, n-C18:1) [periplasm]
   Genes: WP_012779934.1 or WP_015814205.1

82. Phosphatidylglycerophosphate transport via ABC system (n-C14:1, periplasm) (PGP141abcpp)
   ATP [cytosol] + H2O [cytosol] + Phosphatidylglycerophosphate (ditetradec-7-enoyl, n-C14:1) [cytosol] => ADP [cytosol] + H+ [cytosol] + Phosphate [cytosol] + Phosphatidylglycerophosphate (ditetradec-7-enoyl, n-C14:1) [periplasm]
   Genes: WP_012779934.1 or WP_015814205.1

83. Inorganic diphosphatase (one proton translocation) (periplasm) (PPA_1pp), EC 3.6.1.1
   H2O [cytosol] + Diphosphate [cytosol] => 2 Phosphate [cytosol] + H+ [periplasm]
   Genes: WP_015811458.1

84. Na+/Propionate symporter (periplasm) (PPAt4pp)
   Sodium [periplasm] + Propionate (n-C3:0) [periplasm] => Sodium [cytosol] + Propionate (n-C3:0) [cytosol]

85. L-proline reversible transport via proton symport (periplasm) (PROt2rpp)
   H+ [periplasm] + L-Proline [periplasm] <=> H+ [cytosol] + L-Proline [cytosol]
   Genes: WP_015811900.1

86. Salmochelin S4 transport via ABC system periplasm (SALCHS4abcpp)
   ATP [cytosol] + H2O [cytosol] + Salmochelin-S4 [cytosol] => ADP [cytosol] + H+ [cytosol] + Phosphate [cytosol] + Salmochelin-S4 [periplasm]
   Genes: WP_015811640.1

87. Shikimate transport in via proton symport (periplasm) (SKMt2pp)
   H+ [periplasm] + Shikimate [periplasm] => H+ [cytosol] + Shikimate [cytosol]
   Genes: WP_015811900.1

88. Succinate transport via proton symport (2 H) (periplasm) (SUCCt2_2pp)
   2 H+ [periplasm] + Succinate [periplasm] => 2 H+ [cytosol] + Succinate [cytosol]
   Genes: WP_015814432.1

89. Taurine transport via ABC system (periplasm) (TAURabcpp), EC 3.6.3.36
   ATP [cytosol] + H2O [cytosol] + Taurine [periplasm] => ADP [cytosol] + H+ [cytosol] + Phosphate [cytosol] + Taurine [cytosol]

90. UHBZ1t LPAREN pp RPAREN (UHBZ1t_pp)
   H+ [periplasm] + 4-Hydroxybenzoate [periplasm] <=> 4-Hydroxybenzoate [cytosol] + H+ [cytosol]
   Genes: WP_015814199.1

91. D-xylose transport in via proton symport (periplasm) (XYLt2pp)
   H+ [periplasm] + D-Xylose [periplasm] => H+ [cytosol] + D-Xylose [cytosol]
   Genes: WP_015811577.1 or WP_085938720.1

92. Arsenate reversible transport via symport (periplasm) (ASO4rt2rpp)
   H+ [periplasm] + Arsenate [periplasm] <=> Arsenate [cytosol] + H+ [cytosol]

93. Arsenate transporter via sodium antiport (periplasm) (ASO4t4pp)
   Arsenate [cytosol] + Sodium [periplasm] => Sodium [cytosol] + Arsenate [periplasm]
   Genes: WP_015810358.1

94. Cadmium (Cd+2) transport out via proton antiport (periplasm) (CD2t4pp)
   Cadmium [cytosol] + H+ [periplasm] + Potassium [periplasm] => H+ [cytosol] + Potassium [cytosol] + Cadmium [periplasm]
   Genes: WP_012780087.1 and WP_015810100.1 and WP_015811085.1 and WP_041735088.1

95. Ammonium transport out via K+ antiport (periplasm) (NH4t4pp)
   Potassium [cytosol] + Ammonium [periplasm] => Ammonium [cytosol] + Potassium [periplasm]
   Genes: WP_012780060.1

96. Cobalt transport out via proton antiporter (periplasm) (COBALTt4pp)
   Co2+ [cytosol] + H+ [periplasm] + Potassium [periplasm] => H+ [cytosol] + Potassium [cytosol] + Co2+ [periplasm]
   Genes: WP_012780087.1 and WP_015810100.1 and WP_015811085.1 and WP_041735088.1

97. Iron(II) transport out via antiport (periplasm) (FE2t4pp)
   Fe2+ [cytosol] + H+ [periplasm] + Potassium [periplasm] => H+ [cytosol] + Potassium [cytosol] + Fe2+ [periplasm]
   Genes: WP_012780087.1 and WP_015810100.1 and WP_015811085.1 and WP_041735088.1

98. Iron (II) transport via ABC system (GTP) (periplasm) (FE2Gabcpp)
   GTP [cytosol] + H2O [cytosol] + Fe2+ [periplasm] => Fe2+ [cytosol] + GDP [cytosol] + H+ [cytosol] + Phosphate [cytosol]
   Genes: WP_015814218.1

99. Nickel transport out via antiport (periplasm) (NI2t4pp)
   Nickel [cytosol] + H+ [periplasm] + Potassium [periplasm] => H+ [cytosol] + Potassium [cytosol] + Nickel [periplasm]
   Genes: WP_012780087.1 and WP_015810100.1 and WP_015811085.1 and WP_041735088.1

100. Zinc transport out via antiport (periplasm) (ZN2t4pp)
   Zinc [cytosol] + H+ [periplasm] + Potassium [periplasm] => H+ [cytosol] + Potassium [cytosol] + Zinc [periplasm]
   Genes: WP_012780087.1 and WP_015810100.1 and WP_015811085.1 and WP_041735088.1

101. L-cysteine uptake via ABC system (periplasm) (CYSabcpp), EC 3.6.3.21
   ATP [cytosol] + H2O [cytosol] + L-Cysteine [periplasm] => ADP [cytosol] + L-Cysteine [cytosol] + H+ [cytosol] + Phosphate [cytosol]

102. L-cysteine export via facilitated transport (CYStpp)
   L-Cysteine [cytosol] => L-Cysteine [periplasm]
   Genes: WP_015810686.1 or WP_041736437.1

103. Indole transport via proton symport, irreversible (periplasm) (INDOLEt2pp)
   H+ [cytosol] + Indole [cytosol] => H+ [periplasm] + Indole [periplasm]
   Genes: WP_015811495.1 or WP_015811648.1 or WP_015814968.1 or (WP_012779660.1 and WP_012779661.1) or (WP_012779660.1 and WP_015811648.1)

104. Indole transport via proton symport, reversible (periplasm) (INDOLEt2rpp)
   H+ [periplasm] + Indole [periplasm] <=> H+ [cytosol] + Indole [cytosol]